Path2Models BMID000000142687: One carbon pool by folate
Organism: Streptococcus equi subsp. zooepidemicus (strain ATCC 35246 / C74-63)
19 reactions and 9 genes.
The model assigns no subsystems; reactions are grouped by the KEGG pathway of their KEGG reaction, so a group may be only a fragment of its pathway. Arrows are two-way because the pipeline did not curate directions.

- (6R)-5,10-methylenetetrahydrofolate + dUMP <-> dTMP + dihydrofolate(2-) in the intracellular. 5,10-Methylenetetrahydrofolate:dUMP C-methyltransferase (EC 2.1.1.45), encoded by SeseC_01420.
- H(+) + NADH(2-) + dihydrofolate(2-) <-> (6S)-5,6,7,8-tetrahydrofolate + NAD(+) in the intracellular. 5,6,7,8-tetrahydrofolate:NAD+ oxidoreductase (EC 1.5.1.3), encoded by SeseC_01418.
- H(+) + NADH(2-) + folate <-> dihydrofolate(2-) + NAD(+) in the intracellular. dihydrofolate:NAD+ oxidoreductase (EC 1.5.1.3), encoded by SeseC_01418.
- H(+) + dihydrofolate(2-) + NADPH <-> NADP(+) + (6S)-5,6,7,8-tetrahydrofolate in the intracellular. 5,6,7,8-tetrahydrofolate:NADP+ oxidoreductase (EC 1.5.1.3), encoded by SeseC_01418.
- H(+) + NADPH + folate <-> dihydrofolate(2-) + NADP(+) in the intracellular. dihydrofolate:NADP+ oxidoreductase (EC 1.5.1.3), encoded by SeseC_01418.
- (6R)-5,10-methylenetetrahydrofolate + NADP(+) <-> (6R)-5,10-methenyltetrahydrofolate + NADPH in the intracellular. 5,10-methylenetetrahydrofolate:NADP+ oxidoreductase (EC 1.5.1.5), encoded by SeseC_00742.
- H2O + N(1)-(5-phospho-D-ribosyl)glycinamide(1-) + (6R)-5,10-methenyltetrahydrofolate <-> 2 H(+) + N(2)-formyl-N(1)-(5-phospho-D-ribosyl)glycinamide(2-) + (6S)-5,6,7,8-tetrahydrofolate in the intracellular. R04326 (EC 2.1.2.2), encoded by SeseC_00033.
- H(+) + N(2)-formyl-N(1)-(5-phospho-D-ribosyl)glycinamide(2-) + (6S)-5,6,7,8-tetrahydrofolate <-> 10-formyltetrahydrofolate(2-) + N(1)-(5-phospho-D-ribosyl)glycinamide(1-) in the intracellular. 10-Formyltetrahydrofolate:5'-phosphoribosylglycinamide formyltransferase (EC 2.1.2.2), encoded by SeseC_00033 or SeseC_00034 or SeseC_01241.
- 10-formyltetrahydrofolate(2-) + 5-amino-1-(5-phospho-D-ribosyl)imidazole-4-carboxamide(2-) <-> 5-formamido-1-(5-phospho-D-ribosyl)imidazole-4-carboxamide(2-) + (6S)-5,6,7,8-tetrahydrofolate in the intracellular. 10-Formyltetrahydrofolate:5'-phosphoribosyl-5-amino-4-imidazolecarboxamide formyltransferase (EC 2.1.2.3), encoded by SeseC_00034 or SeseC_00033 or SeseC_01241.
- (6R)-5,10-methylenetetrahydrofolate + H2O + glycine <-> L-serine + (6S)-5,6,7,8-tetrahydrofolate in the intracellular. 5,10-Methylenetetrahydrofolate:glycine hydroxymethyltransferase (EC 2.1.2.1), encoded by SeseC_01353.
- (6S)-5,6,7,8-tetrahydrofolate + N-formylmethionyl-tRNA(fMet) <-> 10-formyltetrahydrofolate(2-) + Met-tRNA(Met) in the intracellular. 10-Formyltetrahydrofolate:L-methionyl-tRNA N-formyltransferase (EC 2.1.2.9), encoded by SeseC_02089.
- H2O + (6R)-5,10-methenyltetrahydrofolate <-> H(+) + 10-formyltetrahydrofolate(2-) in the intracellular. 5,10-Methenyltetrahydrofolate 5-hydrolase (decyclizing) (EC 3.5.4.9, 6.3.4.3), encoded by SeseC_00742.
- ATP + formate + (6S)-5,6,7,8-tetrahydrofolate <-> 10-formyltetrahydrofolate(2-) + ADP + phosphate in the intracellular. Formate:tetrahydrofolate ligase (ADP-forming) (EC 3.5.4.9, 6.3.4.3), encoded by SeseC_01241 or SeseC_00033 or SeseC_00034.
- 2 H(+) + 2 NADH(2-) + folate <-> (6S)-5,6,7,8-tetrahydrofolate + 2 NAD(+) in the intracellular. 5,6,7,8-tetrahydrofolate:NAD+ oxidoreductase (EC 1.5.1.3), encoded by SeseC_01418.
- (6R)-5,10-methylenetetrahydrofolate + NAD(+) <-> NADH(2-) + (6R)-5,10-methenyltetrahydrofolate in the intracellular. 5,10-methylenetetrahydrofolate:NAD+ oxidoreductase (EC 1.5.1.15, 1.5.1.5), encoded by SeseC_00742.
- H(+) + ATP + 5-Formyltetrahydrofolate <-> H(+) + (6R)-5,10-methenyltetrahydrofolate + ADP + phosphate in the intracellular. 5-Formyltetrahydrofolate cyclo-ligase (ADP-forming) (EC 6.3.3.2), encoded by SeseC_00253.
- 2 H(+) + 2 NADPH + folate <-> 2 NADP(+) + (6S)-5,6,7,8-tetrahydrofolate in the intracellular. 5,6,7,8-tetrahydrofolate:NADP+ oxidoreductase (EC 1.5.1.3), encoded by SeseC_01418.
- D-alanine zwitterion + (6R)-5,10-methylenetetrahydrofolate + H2O <-> 2-methylserine zwitterion + (6S)-5,6,7,8-tetrahydrofolate in the intracellular. 5,10-Methylenetetrahydrofolate:D-alanine 2-hydroxymethyltransferase (EC 2.1.2.7), encoded by SeseC_01353.
- NH4(+) + dihydrolipoylprotein + (6R)-5,10-methylenetetrahydrofolate <-> (6S)-5,6,7,8-tetrahydrofolate + S(8)-aminomethyldihydrolipoylprotein in the intracellular. S-aminomethyldihydrolipoylprotein:(6S)-tetrahydrofolate aminomethyltransferase (ammonia-forming) (EC 2.1.2.10), encoded by SeseC_01353.

Genes: SeseC_00033, SeseC_00034, SeseC_01241, SeseC_01420, SeseC_01353, SeseC_01418, SeseC_00742, SeseC_00253, SeseC_02089